Cardiolipin Biosynthesis CL(10:0/12:0/i-21:0/i-24:0) (SMP0176949, PW178641)

Organism: Homo sapiens
Category: Metabolite Pathway / Metabolic

Summary:
Cardiolipin (CL) is an important component of the inner mitochondrial membrane where it constitutes about 20% of the total lipid composition. It is essential for the optimal function of numerous enzymes that are involved in mitochondrial energy metabolism (Wikipedia). Cardiolipin biosynthesis occurs mainly in the mitochondria, but there also exists an alternative synthesis route for CDP-diacylglycerol that takes place in the endoplasmic reticulum. This second route may supplement this pathway. All membrane-localized enzymes are coloured dark green in the image. First, dihydroxyacetone phosphate (or glycerone phosphate) from glycolysis is used by the cytosolic enzyme glycerol-3-phosphate dehydrogenase [NAD(+)] to synthesize sn-glycerol 3-phosphate. Second, the mitochondrial outer membrane enzyme glycerol-3-phosphate acyltransferase esterifies an acyl-group to the sn-1 position of sn-glycerol 3-phosphate to form 1-acyl-sn-glycerol 3-phosphate (lysophosphatidic acid or LPA). Third, the enzyme 1-acyl-sn-glycerol-3-phosphate acyltransferase converts LPA into phosphatidic acid (PA or 1,2-diacyl-sn-glycerol 3-phosphate) by esterifying an acyl-group to the sn-2 position of the glycerol backbone. PA is then transferred to the inner mitochondrial membrane to continue cardiolipin synthesis. Fourth, magnesium-dependent phosphatidate cytidylyltransferase catalyzes the conversion of PA into CDP-diacylglycerol. Fifth, CDP-diacylglycerol--glycerol-3-phosphate 3-phosphatidyltransferase synthesizes phosphatidylglycerophosphate (PGP). Sixth, phosphatidylglycerophosphatase and protein-tyrosine phosphatase dephosphorylates PGP to form phosphatidylglycerol (PG). Last, cardiolipin synthase catalyzes the synthesis of cardiolipin by transferring a phosphatidyl group from a second CDP-diacylglycerol to PG. It requires a divalent metal cation cofactor.

Reactions among these elements:
1. Dihydroxyacetone phosphate + NADH => Glycerol 3-phosphate + NAD; enzyme: Glycerol-3-phosphate dehydrogenase [NAD(+)], cytoplasmic (GPD1)
2. Decanoyl-CoA + Glycerol 3-phosphate => Coenzyme A + LysoPA(10:0/0:0); enzyme: Glycerol-3-phosphate acyltransferase (GPAM), glycerol-3-phosphate acyltransferase
3. LysoPA(10:0/0:0) + Lauroyl-CoA => Coenzyme A + PA(10:0/12:0); enzyme: 1-Acyl-sn-glycerol-3-phosphate acyltransferase epsilon

Proteins:
Glycerol-3-phosphate dehydrogenase [NAD(+)], cytoplasmic (GPD1, P21695); 1-Acyl-sn-glycerol-3-phosphate acyltransferase epsilon (AGPAT5, Q9NUQ2); Phosphatidate cytidylyltransferase 2 (CDS2, O95674); CDP-diacylglycerol--glycerol-3-phosphate 3-phosphatidyltransferase, mitochondrial (PGS1, Q32NB8); Phosphatidylglycerophosphatase and protein-tyrosine phosphatase 1 (PTPMT1, Q8WUK0); Cardiolipin synthase (CRLS1, Q9UJA2); Glycerol-3-phosphate acyltransferase

Genes in the diagram:
GPAM

Metabolites:
CDP-DG(10:0/12:0); CDP-DG(i-21:0/i-24:0); Coenzyme A; Cytidine monophosphate; Cytidine triphosphate; Decanoyl-CoA; Dihydroxyacetone phosphate; Glycerol 3-phosphate; Hydrogen Ion; Lauroyl-CoA; LysoPA(10:0/0:0); NAD; NADH; PA(10:0/12:0); PG(16:0/16:0); PGP(10:0/12:0); Phosphate; Pyrophosphate; Water

References:
PMID 16678169, PMID 21173190, PMID 22409430, PMID 16460752, PMID 24549054, PMID 7772607, PMID 14702039, PMID 17974005